Cardiolipin Biosynthesis CL(i-12:0/a-15:0/i-24:0/i-20:0)[rac] (SMP0363493)

Organism: Homo sapiens
Category: Metabolite Pathway / Metabolic

Reactions among these elements:
1. Dihydroxyacetone phosphate + NADH => Glycerol 3-phosphate + NAD; catalysed by Glycerol-3-phosphate dehydrogenase [NAD(+)], cytoplasmic (GPD1)
2. Isododecanoyl-CoA + Glycerol 3-phosphate => Coenzyme A + LysoPA(i-12:0/0:0); catalysed by Glycerol-3-phosphate acyltransferase (GPAM)
3. LysoPA(i-12:0/0:0) + Anteisopentadecanoyl-CoA => PA(i-12:0/a-15:0) + Coenzyme A; catalysed by 1-Acyl-sn-glycerol-3-phosphate acyltransferase epsilon (AGPAT5)
4. Cytidine triphosphate + PA(i-12:0/a-15:0) => Pyrophosphate + CDP-DG(i-12:0/a-15:0); catalysed by Phosphatidate cytidylyltransferase 2 (CDS2)
5. CDP-DG(i-12:0/a-15:0) + Glycerol 3-phosphate => PGP(i-12:0/a-15:0) + Cytidine monophosphate; catalysed by CDP-diacylglycerol--glycerol-3-phosphate 3-phosphatidyltransferase, mitochondrial (PGS1)

Proteins:
Glycerol-3-phosphate dehydrogenase [NAD(+)], cytoplasmic (GPD1, P21695); 1-Acyl-sn-glycerol-3-phosphate acyltransferase epsilon (AGPAT5, Q9NUQ2); Phosphatidate cytidylyltransferase 2 (CDS2, O95674); CDP-diacylglycerol--glycerol-3-phosphate 3-phosphatidyltransferase, mitochondrial (PGS1, Q32NB8); Phosphatidylglycerophosphatase and protein-tyrosine phosphatase 1 (PTPMT1, Q8WUK0); Cardiolipin synthase (CRLS1, Q9UJA2); Glycerol-3-phosphate acyltransferase

Genes in the diagram:
GPAM

Metabolites:
Anteisopentadecanoyl-CoA; CDP-DG(i-12:0/a-15:0); CDP-DG(i-24:0/i-20:0); Coenzyme A; Cytidine monophosphate; Cytidine triphosphate; Dihydroxyacetone phosphate; Glycerol 3-phosphate; Hydrogen Ion; Isododecanoyl-CoA; LysoPA(i-12:0/0:0); NAD; NADH; PA(i-12:0/a-15:0); PG(16:0/16:0); PGP(i-12:0/a-15:0); Phosphate; Pyrophosphate; Water

Description:
Cardiolipin (CL) is an important component of the inner mitochondrial membrane where it constitutes about 20% of the total lipid composition. It is essential for the optimal function of numerous enzymes that are involved in mitochondrial energy metabolism (Wikipedia). Cardiolipin biosynthesis occurs mainly in the mitochondria, but there also exists an alternative synthesis route for CDP-diacylglycerol that takes place in the endoplasmic reticulum. This second route may supplement this pathway. All membrane-localized enzymes are coloured dark green in the image. First, dihydroxyacetone phosphate (or glycerone phosphate) from glycolysis is used by the cytosolic enzyme glycerol-3-phosphate dehydrogenase [NAD(+)] to synthesize sn-glycerol 3-phosphate. Second, the mitochondrial outer membrane enzyme glycerol-3-phosphate acyltransferase esterifies an acyl-group to the sn-1 position of sn-glycerol 3-phosphate to form 1-acyl-sn-glycerol 3-phosphate (lysophosphatidic acid or LPA). Third, the enzyme 1-acyl-sn-glycerol-3-phosphate acyltransferase converts LPA into phosphatidic acid (PA or 1,2-diacyl-sn-glycerol 3-phosphate) by esterifying an acyl-group to the sn-2 position of the glycerol backbone. PA is then transferred to the inner mitochondrial membrane to continue cardiolipin synthesis. Fourth, magnesium-dependent phosphatidate cytidylyltransferase catalyzes the conversion of PA into CDP-diacylglycerol. Fifth, CDP-diacylglycerol--glycerol-3-phosphate 3-phosphatidyltransferase synthesizes phosphatidylglycerophosphate (PGP). Sixth, phosphatidylglycerophosphatase and protein-tyrosine phosphatase dephosphorylates PGP to form phosphatidylglycerol (PG). Last, cardiolipin synthase catalyzes the synthesis of cardiolipin by transferring a phosphatidyl group from a second CDP-diacylglycerol to PG. It requires a divalent metal cation cofactor.

References:
PMID 16678169, PMID 21173190, PMID 22409430, PMID 18238778, PMID 16460752, PMID 24549054, PMID 7772607, PMID 14702039, PMID 17974005